Phenylalanine metabolism in Salmonella enterica subsp enterica serovar Weltevreden str 2007 60 3289 1
Subsystem of AGORA2 Salmonella enterica subsp enterica serovar Weltevreden str 2007 60 3289 1, a genome-scale metabolic model of Salmonella enterica subsp enterica serovar Weltevreden str 2007 60 3289 1, version 2.01. It holds 12 reactions and 22 genes.

1. L-Arogenate hydro-lyase (AROH), EC 4.2.1.51
   L-Arogenate + H+ -> CO2 + H2O + L-phenylalanine  (cytosol)
   Genes: 936157.3.1343_14.peg
   MetaNetX MNXR8552

2. Phenylalanine Transaminase (PHETA1), EC 2.6.1.1, 2.6.1.42, 2.6.1.5, 2.6.1.57, 2.6.1.58, 2.6.1.9
   2-Oxoglutarate + L-phenylalanine <-> L-glutamate + keto-phenylpyruvate  (cytosol)
   Genes: 936157.3.1659_21.peg or 936157.3.1703_21.peg or 936157.3.2250_20.peg or 936157.3.2949_21.peg or 936157.3.4422_16.peg or 936157.3.982_21.peg
   Rhea 25155; KEGG R00694; MetaNetX MNXR102631

3. 3-deoxy-D-arabino-heptulosonate 7-phosphate synthetase (DDPA), EC 4.1.2.15
   D-Erythrose 4-phosphate + H2O + Phosphoenolpyruvate -> 2-Dehydro-3-deoxy-D-arabino-heptonate 7-phosphate + phosphate  (cytosol)
   Genes: (Salmonella_enterica_subsp_enterica_serovar_Weltevreden_str_2007_60_3289_1__.RAST.CDS.4250 or Salmonella_enterica_subsp_enterica_serovar_Weltevreden_str_2007_60_3289_1__.RAST.CDS.2115 or Salmonella_enterica_subsp_enterica_serovar_Weltevreden_str_2007_60_3289_1__.RAST.CDS.3233) and unknown genes
   MetaNetX MNXR1486

4. 3-dehydroquinate synthase (DHQS), EC 4.2.3.4
   2-Dehydro-3-deoxy-D-arabino-heptonate 7-phosphate -> 3-Dehydroquinate + phosphate  (cytosol)
   Genes: Salmonella_enterica_subsp_enterica_serovar_Weltevreden_str_2007_60_3289_1__.RAST.CDS.981
   MetaNetX MNXR1594

5. 3-dehydroquinate dehydratase, irreversible (DHQTi), EC 4.2.1.10
   3-Dehydroquinate -> 3-Dehydroshikimate + H2O  (cytosol)
   Genes: Salmonella_enterica_subsp_enterica_serovar_Weltevreden_str_2007_60_3289_1__.RAST.CDS.3220
   MetaNetX MNXR55233

6. shikimate dehydrogenase (SHK3Dr), EC 1.1.1.25
   3-Dehydroshikimate + H+ + NADPH <-> NADP+ + Shikimate  (cytosol)
   Genes: Salmonella_enterica_subsp_enterica_serovar_Weltevreden_str_2007_60_3289_1__.RAST.CDS.1329 or Salmonella_enterica_subsp_enterica_serovar_Weltevreden_str_2007_60_3289_1__.RAST.CDS.3219 or Salmonella_enterica_subsp_enterica_serovar_Weltevreden_str_2007_60_3289_1__.RAST.CDS.913
   MetaNetX MNXR55917

7. shikimate kinase (SHKK), EC 2.7.1.71
   ATP + Shikimate -> ADP + H+ + Shikimate 5-phosphate  (cytosol)
   Genes: 936157.3.3651_1.peg or 936157.3.389_3.peg
   MetaNetX MNXR4842

8. 3-phosphoshikimate 1-carboxyvinyltransferase (PSCVT), EC 2.5.1.19
   Phosphoenolpyruvate + Shikimate 5-phosphate <-> 5-O-(1-Carboxyvinyl)-3-phosphoshikimate + phosphate  (cytosol)
   Genes: 936157.3.957.peg or 936157.3.958.peg
   MetaNetX MNXR4464

9. chorismate synthase (CHORS), EC 4.2.3.5
   5-O-(1-Carboxyvinyl)-3-phosphoshikimate -> chorismate + phosphate  (cytosol)
   Genes: 936157.3.2561.peg
   MetaNetX MNXR1160

10. chorismate mutase (CHORM), EC 5.4.99.5
   chorismate -> Prephenate  (cytosol)
   Genes: 936157.3.2840_10_13.peg or 936157.3.2842_10_23.peg
   MetaNetX MNXR1159

11. L-arogenate:2-oxoglutarate aminotransferase (LARGNAT), EC 2.6.1.57
   L-Arogenate + Oxaloacetate <-> L-aspartate + Prephenate  (cytosol)
   Genes: 936157.3.1659_21.peg or 936157.3.1703_21.peg or 936157.3.2250_20.peg or 936157.3.2949_21.peg or 936157.3.4422_16.peg or 936157.3.982_21.peg
   MetaNetX MNXR8691

12. prephenate dehydratase (PPNDH), EC 4.2.1.51
   H+ + Prephenate -> CO2 + H2O + keto-phenylpyruvate  (cytosol)
   Genes: 936157.3.1343_14.peg or 936157.3.2840_10_13.peg
   MetaNetX MNXR4404

Genes: 936157.3.1343_14.peg, 936157.3.2840_10_13.peg, 936157.3.2842_10_23.peg, 936157.3.2561.peg, Salmonella_enterica_subsp_enterica_serovar_Weltevreden_str_2007_60_3289_1__.RAST.CDS.4250, Salmonella_enterica_subsp_enterica_serovar_Weltevreden_str_2007_60_3289_1__.RAST.CDS.2115, Salmonella_enterica_subsp_enterica_serovar_Weltevreden_str_2007_60_3289_1__.RAST.CDS.3233, Salmonella_enterica_subsp_enterica_serovar_Weltevreden_str_2007_60_3289_1__.RAST.CDS.981, Salmonella_enterica_subsp_enterica_serovar_Weltevreden_str_2007_60_3289_1__.RAST.CDS.3220, 936157.3.1659_21.peg, 936157.3.1703_21.peg, 936157.3.2250_20.peg, 936157.3.2949_21.peg, 936157.3.4422_16.peg, 936157.3.982_21.peg, 936157.3.957.peg, 936157.3.958.peg, Salmonella_enterica_subsp_enterica_serovar_Weltevreden_str_2007_60_3289_1__.RAST.CDS.1329, Salmonella_enterica_subsp_enterica_serovar_Weltevreden_str_2007_60_3289_1__.RAST.CDS.3219, Salmonella_enterica_subsp_enterica_serovar_Weltevreden_str_2007_60_3289_1__.RAST.CDS.913, 936157.3.3651_1.peg, 936157.3.389_3.peg